Path2Models BMID000000142748: Folate biosynthesis
Organism: Enterococcus hirae (strain ATCC 9790 / DSM 20160 / JCM 8729 / LMG 6399 / NBRC 3181 / NCIMB 6459 / NCDO 1258)
3 reactions and 1 gene.
The model assigns no subsystems; reactions are grouped by the KEGG pathway of their KEGG reaction, so a group may be only a fragment of its pathway. Arrows are two-way because the pipeline did not curate directions.

reaction | equation | compartment | EC | gene rule | PMID
7,8-dihydropteroate:L-glutamate ligase (ADP-forming) | H(+) + dihydrofolate(2-) + ADP + phosphate <-> ATP + L-glutamate + 7,8-dihydropteroate | intracellular | 6.3.2.12, 6.3.2.17 | EHR_07765 | -
Tetrahydrofolyl-[Glu](n):L-glutamate gamma-ligase (ADP-forming) | Tetrahydrofolyl-[Glu](n) + ATP + L-glutamate <-> Tetrahydrofolyl-[Glu](n) + ADP + phosphate | intracellular | 6.3.2.17 | EHR_07765 | -
Tetrahydrofolate:L-glutamate gamma-ligase (ADP-forming) | ATP + (6S)-5,6,7,8-tetrahydrofolate + L-glutamate <-> a tetrahydrofolate-glutamate + ADP + phosphate | intracellular | 6.3.2.17 | EHR_07765 | -